One subsystem of ecModel_batch (SysBioChalmers/EnzymeConstrained_humanModels), a genome-scale metabolic model of Homo sapiens: 21240 reactions and 2308 genes (part 30 of 103).
The model file names no subsystems; reactions are grouped by the subsystem or pathway that their identifiers have in BiGG, VMH, KEGG or MetaCyc, so a group may be only a fragment of its pathway.

reaction | equation | compartment | EC | gene rule | PMID
(No1) | 8.41751e-07 prot_O00154 [extracellular] + pmet_HMR_0193 [cytosol] => CoA [cytosol] + tridecylic acid [cytosol] | several | - | ACOT7 | -
(No2) | 8.41751e-07 prot_P49753 [extracellular] + pmet_HMR_0193 [cytosol] => CoA [cytosol] + tridecylic acid [cytosol] | several | - | ACOT2 | -
(No3) | 8.41751e-07 prot_Q14032 [extracellular] + pmet_HMR_0193 [cytosol] => CoA [cytosol] + tridecylic acid [cytosol] | several | - | BAAT | -
(No4) | 8.41751e-07 prot_Q8N9L9 [extracellular] + pmet_HMR_0193 [cytosol] => CoA [cytosol] + tridecylic acid [cytosol] | several | - | ACOT4 | -
(No5) | 8.41751e-07 prot_Q86TX2 [extracellular] + pmet_HMR_0193 [cytosol] => CoA [cytosol] + tridecylic acid [cytosol] | several | - | ACOT1 | -
(No6) | 1.59642e-07 prot_Q3I5F7 [extracellular] + pmet_HMR_0193 [cytosol] => CoA [cytosol] + tridecylic acid [cytosol] | several | - | ACOT6 | -
(No1) | 8.41751e-07 prot_O00154 [extracellular] + pmet_HMR_0197 [cytosol] => CoA [cytosol] + myristic acid [cytosol] | several | - | ACOT7 | -
(No2) | 8.41751e-07 prot_P49753 [extracellular] + pmet_HMR_0197 [cytosol] => CoA [cytosol] + myristic acid [cytosol] | several | - | ACOT2 | -
(No3) | 8.41751e-07 prot_Q14032 [extracellular] + pmet_HMR_0197 [cytosol] => CoA [cytosol] + myristic acid [cytosol] | several | - | BAAT | -
(No4) | 8.41751e-07 prot_Q8N9L9 [extracellular] + pmet_HMR_0197 [cytosol] => CoA [cytosol] + myristic acid [cytosol] | several | - | ACOT4 | -
(No5) | 8.41751e-07 prot_Q86TX2 [extracellular] + pmet_HMR_0197 [cytosol] => CoA [cytosol] + myristic acid [cytosol] | several | - | ACOT1 | -
(No6) | 1.41004e-05 prot_Q3I5F7 [extracellular] + pmet_HMR_0197 [cytosol] => CoA [cytosol] + myristic acid [cytosol] | several | - | ACOT6 | -
(No1) | 8.41751e-07 prot_O00154 [extracellular] + pmet_HMR_0201 [cytosol] => (9E)-tetradecenoic acid [cytosol] + CoA [cytosol] | several | - | ACOT7 | -
(No2) | 8.41751e-07 prot_P49753 [extracellular] + pmet_HMR_0201 [cytosol] => (9E)-tetradecenoic acid [cytosol] + CoA [cytosol] | several | - | ACOT2 | -
(No3) | 8.41751e-07 prot_Q14032 [extracellular] + pmet_HMR_0201 [cytosol] => (9E)-tetradecenoic acid [cytosol] + CoA [cytosol] | several | - | BAAT | -
(No4) | 8.41751e-07 prot_Q8N9L9 [extracellular] + pmet_HMR_0201 [cytosol] => (9E)-tetradecenoic acid [cytosol] + CoA [cytosol] | several | - | ACOT4 | -
(No5) | 8.41751e-07 prot_Q86TX2 [extracellular] + pmet_HMR_0201 [cytosol] => (9E)-tetradecenoic acid [cytosol] + CoA [cytosol] | several | - | ACOT1 | -
(No6) | 1.59642e-07 prot_Q3I5F7 [extracellular] + pmet_HMR_0201 [cytosol] => (9E)-tetradecenoic acid [cytosol] + CoA [cytosol] | several | - | ACOT6 | -
(No1) | 8.41751e-07 prot_O00154 [extracellular] + pmet_HMR_0206 [cytosol] => (7Z)-tetradecenoic acid [cytosol] + CoA [cytosol] | several | - | ACOT7 | -
(No2) | 8.41751e-07 prot_P49753 [extracellular] + pmet_HMR_0206 [cytosol] => (7Z)-tetradecenoic acid [cytosol] + CoA [cytosol] | several | - | ACOT2 | -
(No3) | 8.41751e-07 prot_Q14032 [extracellular] + pmet_HMR_0206 [cytosol] => (7Z)-tetradecenoic acid [cytosol] + CoA [cytosol] | several | - | BAAT | -
(No4) | 8.41751e-07 prot_Q8N9L9 [extracellular] + pmet_HMR_0206 [cytosol] => (7Z)-tetradecenoic acid [cytosol] + CoA [cytosol] | several | - | ACOT4 | -
(No5) | 8.41751e-07 prot_Q86TX2 [extracellular] + pmet_HMR_0206 [cytosol] => (7Z)-tetradecenoic acid [cytosol] + CoA [cytosol] | several | - | ACOT1 | -
(No6) | 1.59642e-07 prot_Q3I5F7 [extracellular] + pmet_HMR_0206 [cytosol] => (7Z)-tetradecenoic acid [cytosol] + CoA [cytosol] | several | - | ACOT6 | -
(No1) | 8.41751e-07 prot_O00154 [extracellular] + pmet_HMR_0210 [cytosol] => CoA [cytosol] + physeteric acid [cytosol] | several | - | ACOT7 | -
(No2) | 8.41751e-07 prot_P49753 [extracellular] + pmet_HMR_0210 [cytosol] => CoA [cytosol] + physeteric acid [cytosol] | several | - | ACOT2 | -
(No3) | 8.41751e-07 prot_Q14032 [extracellular] + pmet_HMR_0210 [cytosol] => CoA [cytosol] + physeteric acid [cytosol] | several | - | BAAT | -
(No4) | 8.41751e-07 prot_Q8N9L9 [extracellular] + pmet_HMR_0210 [cytosol] => CoA [cytosol] + physeteric acid [cytosol] | several | - | ACOT4 | -
(No5) | 8.41751e-07 prot_Q86TX2 [extracellular] + pmet_HMR_0210 [cytosol] => CoA [cytosol] + physeteric acid [cytosol] | several | - | ACOT1 | -
(No6) | 1.59642e-07 prot_Q3I5F7 [extracellular] + pmet_HMR_0210 [cytosol] => CoA [cytosol] + physeteric acid [cytosol] | several | - | ACOT6 | -
(No1) | 8.41751e-07 prot_O00154 [extracellular] + pmet_HMR_0214 [cytosol] => CoA [cytosol] + pentadecylic acid [cytosol] | several | - | ACOT7 | -
(No2) | 8.41751e-07 prot_P49753 [extracellular] + pmet_HMR_0214 [cytosol] => CoA [cytosol] + pentadecylic acid [cytosol] | several | - | ACOT2 | -
(No3) | 8.41751e-07 prot_Q14032 [extracellular] + pmet_HMR_0214 [cytosol] => CoA [cytosol] + pentadecylic acid [cytosol] | several | - | BAAT | -
(No4) | 8.41751e-07 prot_Q8N9L9 [extracellular] + pmet_HMR_0214 [cytosol] => CoA [cytosol] + pentadecylic acid [cytosol] | several | - | ACOT4 | -
(No5) | 8.41751e-07 prot_Q86TX2 [extracellular] + pmet_HMR_0214 [cytosol] => CoA [cytosol] + pentadecylic acid [cytosol] | several | - | ACOT1 | -
(No6) | 1.59642e-07 prot_Q3I5F7 [extracellular] + pmet_HMR_0214 [cytosol] => CoA [cytosol] + pentadecylic acid [cytosol] | several | - | ACOT6 | -
(No1) | 0.00750751 prot_O00154 [extracellular] + pmet_HMR_0223 [cytosol] => CoA [cytosol] + palmitate [cytosol] | several | - | ACOT7 | -
(No2) | 0.00750751 prot_P49753 [extracellular] + pmet_HMR_0223 [cytosol] => CoA [cytosol] + palmitate [cytosol] | several | - | ACOT2 | -
(No3) | 0.00750751 prot_Q14032 [extracellular] + pmet_HMR_0223 [cytosol] => CoA [cytosol] + palmitate [cytosol] | several | - | BAAT | -
(No4) | 0.00750751 prot_Q8N9L9 [extracellular] + pmet_HMR_0223 [cytosol] => CoA [cytosol] + palmitate [cytosol] | several | - | ACOT4 | -
(No5) | 0.00750751 prot_Q86TX2 [extracellular] + pmet_HMR_0223 [cytosol] => CoA [cytosol] + palmitate [cytosol] | several | - | ACOT1 | -
(No6) | 1.67336e-05 prot_Q3I5F7 [extracellular] + pmet_HMR_0223 [cytosol] => CoA [cytosol] + palmitate [cytosol] | several | - | ACOT6 | -
(No1) | 8.41751e-07 prot_O00154 [extracellular] + pmet_HMR_0230 [cytosol] => CoA [cytosol] + palmitolate [cytosol] | several | - | ACOT7 | -
(No2) | 8.41751e-07 prot_P49753 [extracellular] + pmet_HMR_0230 [cytosol] => CoA [cytosol] + palmitolate [cytosol] | several | - | ACOT2 | -
(No3) | 8.41751e-07 prot_Q14032 [extracellular] + pmet_HMR_0230 [cytosol] => CoA [cytosol] + palmitolate [cytosol] | several | - | BAAT | -
(No4) | 8.41751e-07 prot_Q8N9L9 [extracellular] + pmet_HMR_0230 [cytosol] => CoA [cytosol] + palmitolate [cytosol] | several | - | ACOT4 | -
(No5) | 8.41751e-07 prot_Q86TX2 [extracellular] + pmet_HMR_0230 [cytosol] => CoA [cytosol] + palmitolate [cytosol] | several | - | ACOT1 | -
(No6) | 2.41546e-05 prot_Q3I5F7 [extracellular] + pmet_HMR_0230 [cytosol] => CoA [cytosol] + palmitolate [cytosol] | several | - | ACOT6 | -
(No1) | 8.41751e-07 prot_O00154 [extracellular] + pmet_HMR_0234 [cytosol] => 7-palmitoleic acid [cytosol] + CoA [cytosol] | several | - | ACOT7 | -
(No2) | 8.41751e-07 prot_P49753 [extracellular] + pmet_HMR_0234 [cytosol] => 7-palmitoleic acid [cytosol] + CoA [cytosol] | several | - | ACOT2 | -
(No3) | 8.41751e-07 prot_Q14032 [extracellular] + pmet_HMR_0234 [cytosol] => 7-palmitoleic acid [cytosol] + CoA [cytosol] | several | - | BAAT | -
(No4) | 8.41751e-07 prot_Q8N9L9 [extracellular] + pmet_HMR_0234 [cytosol] => 7-palmitoleic acid [cytosol] + CoA [cytosol] | several | - | ACOT4 | -
(No5) | 8.41751e-07 prot_Q86TX2 [extracellular] + pmet_HMR_0234 [cytosol] => 7-palmitoleic acid [cytosol] + CoA [cytosol] | several | - | ACOT1 | -
(No6) | 1.59642e-07 prot_Q3I5F7 [extracellular] + pmet_HMR_0234 [cytosol] => 7-palmitoleic acid [cytosol] + CoA [cytosol] | several | - | ACOT6 | -
(No1) | 8.41751e-07 prot_O00154 [extracellular] + pmet_HMR_0238 [cytosol] => CoA [cytosol] + margaric acid [cytosol] | several | - | ACOT7 | -
(No2) | 8.41751e-07 prot_P49753 [extracellular] + pmet_HMR_0238 [cytosol] => CoA [cytosol] + margaric acid [cytosol] | several | - | ACOT2 | -
(No3) | 8.41751e-07 prot_Q14032 [extracellular] + pmet_HMR_0238 [cytosol] => CoA [cytosol] + margaric acid [cytosol] | several | - | BAAT | -
(No4) | 8.41751e-07 prot_Q8N9L9 [extracellular] + pmet_HMR_0238 [cytosol] => CoA [cytosol] + margaric acid [cytosol] | several | - | ACOT4 | -
(No5) | 8.41751e-07 prot_Q86TX2 [extracellular] + pmet_HMR_0238 [cytosol] => CoA [cytosol] + margaric acid [cytosol] | several | - | ACOT1 | -
(No6) | 1.59642e-07 prot_Q3I5F7 [extracellular] + pmet_HMR_0238 [cytosol] => CoA [cytosol] + margaric acid [cytosol] | several | - | ACOT6 | -
(No1) | 8.41751e-07 prot_O00154 [extracellular] + pmet_HMR_0242 [cytosol] => (10Z)-heptadecenoic acid [cytosol] + CoA [cytosol] | several | - | ACOT7 | -
(No2) | 8.41751e-07 prot_P49753 [extracellular] + pmet_HMR_0242 [cytosol] => (10Z)-heptadecenoic acid [cytosol] + CoA [cytosol] | several | - | ACOT2 | -
(No3) | 8.41751e-07 prot_Q14032 [extracellular] + pmet_HMR_0242 [cytosol] => (10Z)-heptadecenoic acid [cytosol] + CoA [cytosol] | several | - | BAAT | -
(No4) | 8.41751e-07 prot_Q8N9L9 [extracellular] + pmet_HMR_0242 [cytosol] => (10Z)-heptadecenoic acid [cytosol] + CoA [cytosol] | several | - | ACOT4 | -
(No5) | 8.41751e-07 prot_Q86TX2 [extracellular] + pmet_HMR_0242 [cytosol] => (10Z)-heptadecenoic acid [cytosol] + CoA [cytosol] | several | - | ACOT1 | -
(No6) | 1.59642e-07 prot_Q3I5F7 [extracellular] + pmet_HMR_0242 [cytosol] => (10Z)-heptadecenoic acid [cytosol] + CoA [cytosol] | several | - | ACOT6 | -
(No1) | 8.41751e-07 prot_O00154 [extracellular] + pmet_HMR_0246 [cytosol] => 9-heptadecylenic acid [cytosol] + CoA [cytosol] | several | - | ACOT7 | -
(No2) | 8.41751e-07 prot_P49753 [extracellular] + pmet_HMR_0246 [cytosol] => 9-heptadecylenic acid [cytosol] + CoA [cytosol] | several | - | ACOT2 | -
(No3) | 8.41751e-07 prot_Q14032 [extracellular] + pmet_HMR_0246 [cytosol] => 9-heptadecylenic acid [cytosol] + CoA [cytosol] | several | - | BAAT | -
(No4) | 8.41751e-07 prot_Q8N9L9 [extracellular] + pmet_HMR_0246 [cytosol] => 9-heptadecylenic acid [cytosol] + CoA [cytosol] | several | - | ACOT4 | -
(No5) | 8.41751e-07 prot_Q86TX2 [extracellular] + pmet_HMR_0246 [cytosol] => 9-heptadecylenic acid [cytosol] + CoA [cytosol] | several | - | ACOT1 | -
(No6) | 1.59642e-07 prot_Q3I5F7 [extracellular] + pmet_HMR_0246 [cytosol] => 9-heptadecylenic acid [cytosol] + CoA [cytosol] | several | - | ACOT6 | -
(No1) | 0.0146199 prot_O00154 [extracellular] + pmet_HMR_0250 [cytosol] => CoA [cytosol] + stearate [cytosol] | several | - | ACOT7 | -
(No2) | 0.0146199 prot_P49753 [extracellular] + pmet_HMR_0250 [cytosol] => CoA [cytosol] + stearate [cytosol] | several | - | ACOT2 | -
(No3) | 0.0146199 prot_Q14032 [extracellular] + pmet_HMR_0250 [cytosol] => CoA [cytosol] + stearate [cytosol] | several | - | BAAT | -
(No4) | 0.0146199 prot_Q8N9L9 [extracellular] + pmet_HMR_0250 [cytosol] => CoA [cytosol] + stearate [cytosol] | several | - | ACOT4 | -
(No5) | 0.0146199 prot_Q86TX2 [extracellular] + pmet_HMR_0250 [cytosol] => CoA [cytosol] + stearate [cytosol] | several | - | ACOT1 | -
(No6) | 0.000231481 prot_Q3I5F7 [extracellular] + pmet_HMR_0250 [cytosol] => CoA [cytosol] + stearate [cytosol] | several | - | ACOT6 | -
(No1) | 8.41751e-07 prot_O00154 [extracellular] + pmet_HMR_0256 [cytosol] => (13Z)-octadecenoic acid [cytosol] + CoA [cytosol] | several | - | ACOT7 | -
(No2) | 8.41751e-07 prot_P49753 [extracellular] + pmet_HMR_0256 [cytosol] => (13Z)-octadecenoic acid [cytosol] + CoA [cytosol] | several | - | ACOT2 | -
(No3) | 8.41751e-07 prot_Q14032 [extracellular] + pmet_HMR_0256 [cytosol] => (13Z)-octadecenoic acid [cytosol] + CoA [cytosol] | several | - | BAAT | -
(No4) | 8.41751e-07 prot_Q8N9L9 [extracellular] + pmet_HMR_0256 [cytosol] => (13Z)-octadecenoic acid [cytosol] + CoA [cytosol] | several | - | ACOT4 | -
(No5) | 8.41751e-07 prot_Q86TX2 [extracellular] + pmet_HMR_0256 [cytosol] => (13Z)-octadecenoic acid [cytosol] + CoA [cytosol] | several | - | ACOT1 | -
(No6) | 1.59642e-07 prot_Q3I5F7 [extracellular] + pmet_HMR_0256 [cytosol] => (13Z)-octadecenoic acid [cytosol] + CoA [cytosol] | several | - | ACOT6 | -
(No1) | 8.41751e-07 prot_O00154 [extracellular] + pmet_HMR_0260 [cytosol] => cis-vaccenic acid [cytosol] + CoA [cytosol] | several | - | ACOT7 | -
(No2) | 8.41751e-07 prot_P49753 [extracellular] + pmet_HMR_0260 [cytosol] => cis-vaccenic acid [cytosol] + CoA [cytosol] | several | - | ACOT2 | -
(No3) | 8.41751e-07 prot_Q14032 [extracellular] + pmet_HMR_0260 [cytosol] => cis-vaccenic acid [cytosol] + CoA [cytosol] | several | - | BAAT | -
(No4) | 8.41751e-07 prot_Q8N9L9 [extracellular] + pmet_HMR_0260 [cytosol] => cis-vaccenic acid [cytosol] + CoA [cytosol] | several | - | ACOT4 | -
(No5) | 8.41751e-07 prot_Q86TX2 [extracellular] + pmet_HMR_0260 [cytosol] => cis-vaccenic acid [cytosol] + CoA [cytosol] | several | - | ACOT1 | -
(No6) | 1.59642e-07 prot_Q3I5F7 [extracellular] + pmet_HMR_0260 [cytosol] => cis-vaccenic acid [cytosol] + CoA [cytosol] | several | - | ACOT6 | -
(No1) | 8.41751e-07 prot_O00154 [extracellular] + pmet_HMR_0264 [cytosol] => CoA [cytosol] + oleate [cytosol] | several | - | ACOT7 | -
(No2) | 8.41751e-07 prot_P49753 [extracellular] + pmet_HMR_0264 [cytosol] => CoA [cytosol] + oleate [cytosol] | several | - | ACOT2 | -
(No3) | 8.41751e-07 prot_Q14032 [extracellular] + pmet_HMR_0264 [cytosol] => CoA [cytosol] + oleate [cytosol] | several | - | BAAT | -
(No4) | 8.41751e-07 prot_Q8N9L9 [extracellular] + pmet_HMR_0264 [cytosol] => CoA [cytosol] + oleate [cytosol] | several | - | ACOT4 | -
(No5) | 8.41751e-07 prot_Q86TX2 [extracellular] + pmet_HMR_0264 [cytosol] => CoA [cytosol] + oleate [cytosol] | several | - | ACOT1 | -
(No6) | 0.0252525 prot_Q3I5F7 [extracellular] + pmet_HMR_0264 [cytosol] => CoA [cytosol] + oleate [cytosol] | several | - | ACOT6 | -
(No1) | 8.41751e-07 prot_O00154 [extracellular] + pmet_HMR_0268 [cytosol] => CoA [cytosol] + elaidate [cytosol] | several | - | ACOT7 | -
(No2) | 8.41751e-07 prot_P49753 [extracellular] + pmet_HMR_0268 [cytosol] => CoA [cytosol] + elaidate [cytosol] | several | - | ACOT2 | -
(No3) | 8.41751e-07 prot_Q14032 [extracellular] + pmet_HMR_0268 [cytosol] => CoA [cytosol] + elaidate [cytosol] | several | - | BAAT | -
(No4) | 8.41751e-07 prot_Q8N9L9 [extracellular] + pmet_HMR_0268 [cytosol] => CoA [cytosol] + elaidate [cytosol] | several | - | ACOT4 | -
(No5) | 8.41751e-07 prot_Q86TX2 [extracellular] + pmet_HMR_0268 [cytosol] => CoA [cytosol] + elaidate [cytosol] | several | - | ACOT1 | -
(No6) | 1.59642e-07 prot_Q3I5F7 [extracellular] + pmet_HMR_0268 [cytosol] => CoA [cytosol] + elaidate [cytosol] | several | - | ACOT6 | -
(No1) | 8.41751e-07 prot_O00154 [extracellular] + pmet_HMR_0272 [cytosol] => (7Z)-octadecenoic acid [cytosol] + CoA [cytosol] | several | - | ACOT7 | -
(No2) | 8.41751e-07 prot_P49753 [extracellular] + pmet_HMR_0272 [cytosol] => (7Z)-octadecenoic acid [cytosol] + CoA [cytosol] | several | - | ACOT2 | -
(No3) | 8.41751e-07 prot_Q14032 [extracellular] + pmet_HMR_0272 [cytosol] => (7Z)-octadecenoic acid [cytosol] + CoA [cytosol] | several | - | BAAT | -
(No4) | 8.41751e-07 prot_Q8N9L9 [extracellular] + pmet_HMR_0272 [cytosol] => (7Z)-octadecenoic acid [cytosol] + CoA [cytosol] | several | - | ACOT4 | -
(No5) | 8.41751e-07 prot_Q86TX2 [extracellular] + pmet_HMR_0272 [cytosol] => (7Z)-octadecenoic acid [cytosol] + CoA [cytosol] | several | - | ACOT1 | -
(No6) | 1.59642e-07 prot_Q3I5F7 [extracellular] + pmet_HMR_0272 [cytosol] => (7Z)-octadecenoic acid [cytosol] + CoA [cytosol] | several | - | ACOT6 | -
(No1) | 8.41751e-07 prot_O00154 [extracellular] + pmet_HMR_0276 [cytosol] => (6Z,9Z)-octadecadienoic acid [cytosol] + CoA [cytosol] | several | - | ACOT7 | -
(No2) | 8.41751e-07 prot_P49753 [extracellular] + pmet_HMR_0276 [cytosol] => (6Z,9Z)-octadecadienoic acid [cytosol] + CoA [cytosol] | several | - | ACOT2 | -
(No3) | 8.41751e-07 prot_Q14032 [extracellular] + pmet_HMR_0276 [cytosol] => (6Z,9Z)-octadecadienoic acid [cytosol] + CoA [cytosol] | several | - | BAAT | -
(No4) | 8.41751e-07 prot_Q8N9L9 [extracellular] + pmet_HMR_0276 [cytosol] => (6Z,9Z)-octadecadienoic acid [cytosol] + CoA [cytosol] | several | - | ACOT4 | -
(No5) | 8.41751e-07 prot_Q86TX2 [extracellular] + pmet_HMR_0276 [cytosol] => (6Z,9Z)-octadecadienoic acid [cytosol] + CoA [cytosol] | several | - | ACOT1 | -
(No6) | 1.59642e-07 prot_Q3I5F7 [extracellular] + pmet_HMR_0276 [cytosol] => (6Z,9Z)-octadecadienoic acid [cytosol] + CoA [cytosol] | several | - | ACOT6 | -
(No1) | 8.41751e-07 prot_O00154 [extracellular] + pmet_HMR_0280 [cytosol] => CoA [cytosol] + nonadecylic acid [cytosol] | several | - | ACOT7 | -
(No2) | 8.41751e-07 prot_P49753 [extracellular] + pmet_HMR_0280 [cytosol] => CoA [cytosol] + nonadecylic acid [cytosol] | several | - | ACOT2 | -
(No3) | 8.41751e-07 prot_Q14032 [extracellular] + pmet_HMR_0280 [cytosol] => CoA [cytosol] + nonadecylic acid [cytosol] | several | - | BAAT | -
(No4) | 8.41751e-07 prot_Q8N9L9 [extracellular] + pmet_HMR_0280 [cytosol] => CoA [cytosol] + nonadecylic acid [cytosol] | several | - | ACOT4 | -
(No5) | 8.41751e-07 prot_Q86TX2 [extracellular] + pmet_HMR_0280 [cytosol] => CoA [cytosol] + nonadecylic acid [cytosol] | several | - | ACOT1 | -
(No6) | 1.59642e-07 prot_Q3I5F7 [extracellular] + pmet_HMR_0280 [cytosol] => CoA [cytosol] + nonadecylic acid [cytosol] | several | - | ACOT6 | -
(No1) | 8.41751e-07 prot_O00154 [extracellular] + pmet_HMR_0284 [cytosol] => CoA [cytosol] + eicosanoate [cytosol] | several | - | ACOT7 | -
(No2) | 8.41751e-07 prot_P49753 [extracellular] + pmet_HMR_0284 [cytosol] => CoA [cytosol] + eicosanoate [cytosol] | several | - | ACOT2 | -
(No3) | 8.41751e-07 prot_Q14032 [extracellular] + pmet_HMR_0284 [cytosol] => CoA [cytosol] + eicosanoate [cytosol] | several | - | BAAT | -
(No4) | 8.41751e-07 prot_Q8N9L9 [extracellular] + pmet_HMR_0284 [cytosol] => CoA [cytosol] + eicosanoate [cytosol] | several | - | ACOT4 | -
(No5) | 8.41751e-07 prot_Q86TX2 [extracellular] + pmet_HMR_0284 [cytosol] => CoA [cytosol] + eicosanoate [cytosol] | several | - | ACOT1 | -
(No6) | 1.59642e-07 prot_Q3I5F7 [extracellular] + pmet_HMR_0284 [cytosol] => CoA [cytosol] + eicosanoate [cytosol] | several | - | ACOT6 | -
(No1) | 8.41751e-07 prot_O00154 [extracellular] + pmet_HMR_0290 [cytosol] => (13Z)-eicosenoic acid [cytosol] + CoA [cytosol] | several | - | ACOT7 | -
(No2) | 8.41751e-07 prot_P49753 [extracellular] + pmet_HMR_0290 [cytosol] => (13Z)-eicosenoic acid [cytosol] + CoA [cytosol] | several | - | ACOT2 | -
(No3) | 8.41751e-07 prot_Q14032 [extracellular] + pmet_HMR_0290 [cytosol] => (13Z)-eicosenoic acid [cytosol] + CoA [cytosol] | several | - | BAAT | -
(No4) | 8.41751e-07 prot_Q8N9L9 [extracellular] + pmet_HMR_0290 [cytosol] => (13Z)-eicosenoic acid [cytosol] + CoA [cytosol] | several | - | ACOT4 | -
(No5) | 8.41751e-07 prot_Q86TX2 [extracellular] + pmet_HMR_0290 [cytosol] => (13Z)-eicosenoic acid [cytosol] + CoA [cytosol] | several | - | ACOT1 | -
(No6) | 1.59642e-07 prot_Q3I5F7 [extracellular] + pmet_HMR_0290 [cytosol] => (13Z)-eicosenoic acid [cytosol] + CoA [cytosol] | several | - | ACOT6 | -
(No1) | 8.41751e-07 prot_O00154 [extracellular] + pmet_HMR_0294 [cytosol] => cis-gondoic acid [cytosol] + CoA [cytosol] | several | - | ACOT7 | -
(No2) | 8.41751e-07 prot_P49753 [extracellular] + pmet_HMR_0294 [cytosol] => cis-gondoic acid [cytosol] + CoA [cytosol] | several | - | ACOT2 | -
(No3) | 8.41751e-07 prot_Q14032 [extracellular] + pmet_HMR_0294 [cytosol] => cis-gondoic acid [cytosol] + CoA [cytosol] | several | - | BAAT | -
(No4) | 8.41751e-07 prot_Q8N9L9 [extracellular] + pmet_HMR_0294 [cytosol] => cis-gondoic acid [cytosol] + CoA [cytosol] | several | - | ACOT4 | -
(No5) | 8.41751e-07 prot_Q86TX2 [extracellular] + pmet_HMR_0294 [cytosol] => cis-gondoic acid [cytosol] + CoA [cytosol] | several | - | ACOT1 | -
(No6) | 1.59642e-07 prot_Q3I5F7 [extracellular] + pmet_HMR_0294 [cytosol] => cis-gondoic acid [cytosol] + CoA [cytosol] | several | - | ACOT6 | -
(No1) | 8.41751e-07 prot_O00154 [extracellular] + pmet_HMR_0298 [cytosol] => 9-eicosenoic acid [cytosol] + CoA [cytosol] | several | - | ACOT7 | -
(No2) | 8.41751e-07 prot_P49753 [extracellular] + pmet_HMR_0298 [cytosol] => 9-eicosenoic acid [cytosol] + CoA [cytosol] | several | - | ACOT2 | -
(No3) | 8.41751e-07 prot_Q14032 [extracellular] + pmet_HMR_0298 [cytosol] => 9-eicosenoic acid [cytosol] + CoA [cytosol] | several | - | BAAT | -
(No4) | 8.41751e-07 prot_Q8N9L9 [extracellular] + pmet_HMR_0298 [cytosol] => 9-eicosenoic acid [cytosol] + CoA [cytosol] | several | - | ACOT4 | -
(No5) | 8.41751e-07 prot_Q86TX2 [extracellular] + pmet_HMR_0298 [cytosol] => 9-eicosenoic acid [cytosol] + CoA [cytosol] | several | - | ACOT1 | -
(No6) | 1.59642e-07 prot_Q3I5F7 [extracellular] + pmet_HMR_0298 [cytosol] => 9-eicosenoic acid [cytosol] + CoA [cytosol] | several | - | ACOT6 | -
(No1) | 8.41751e-07 prot_O00154 [extracellular] + pmet_HMR_0302 [cytosol] => 8,11-eicosadienoic acid [cytosol] + CoA [cytosol] | several | - | ACOT7 | -
(No2) | 8.41751e-07 prot_P49753 [extracellular] + pmet_HMR_0302 [cytosol] => 8,11-eicosadienoic acid [cytosol] + CoA [cytosol] | several | - | ACOT2 | -
(No3) | 8.41751e-07 prot_Q14032 [extracellular] + pmet_HMR_0302 [cytosol] => 8,11-eicosadienoic acid [cytosol] + CoA [cytosol] | several | - | BAAT | -
(No4) | 8.41751e-07 prot_Q8N9L9 [extracellular] + pmet_HMR_0302 [cytosol] => 8,11-eicosadienoic acid [cytosol] + CoA [cytosol] | several | - | ACOT4 | -
(No5) | 8.41751e-07 prot_Q86TX2 [extracellular] + pmet_HMR_0302 [cytosol] => 8,11-eicosadienoic acid [cytosol] + CoA [cytosol] | several | - | ACOT1 | -
(No6) | 1.59642e-07 prot_Q3I5F7 [extracellular] + pmet_HMR_0302 [cytosol] => 8,11-eicosadienoic acid [cytosol] + CoA [cytosol] | several | - | ACOT6 | -
(No1) | 8.41751e-07 prot_O00154 [extracellular] + pmet_HMR_0306 [cytosol] => CoA [cytosol] + mead acid [cytosol] | several | - | ACOT7 | -
(No2) | 8.41751e-07 prot_P49753 [extracellular] + pmet_HMR_0306 [cytosol] => CoA [cytosol] + mead acid [cytosol] | several | - | ACOT2 | -
(No3) | 8.41751e-07 prot_Q14032 [extracellular] + pmet_HMR_0306 [cytosol] => CoA [cytosol] + mead acid [cytosol] | several | - | BAAT | -
(No4) | 8.41751e-07 prot_Q8N9L9 [extracellular] + pmet_HMR_0306 [cytosol] => CoA [cytosol] + mead acid [cytosol] | several | - | ACOT4 | -
(No5) | 8.41751e-07 prot_Q86TX2 [extracellular] + pmet_HMR_0306 [cytosol] => CoA [cytosol] + mead acid [cytosol] | several | - | ACOT1 | -
(No6) | 1.59642e-07 prot_Q3I5F7 [extracellular] + pmet_HMR_0306 [cytosol] => CoA [cytosol] + mead acid [cytosol] | several | - | ACOT6 | -
(No1) | 8.41751e-07 prot_O00154 [extracellular] + pmet_HMR_0310 [cytosol] => CoA [cytosol] + henicosanoic acid [cytosol] | several | - | ACOT7 | -
(No2) | 8.41751e-07 prot_P49753 [extracellular] + pmet_HMR_0310 [cytosol] => CoA [cytosol] + henicosanoic acid [cytosol] | several | - | ACOT2 | -
(No3) | 8.41751e-07 prot_Q14032 [extracellular] + pmet_HMR_0310 [cytosol] => CoA [cytosol] + henicosanoic acid [cytosol] | several | - | BAAT | -
(No4) | 8.41751e-07 prot_Q8N9L9 [extracellular] + pmet_HMR_0310 [cytosol] => CoA [cytosol] + henicosanoic acid [cytosol] | several | - | ACOT4 | -
(No5) | 8.41751e-07 prot_Q86TX2 [extracellular] + pmet_HMR_0310 [cytosol] => CoA [cytosol] + henicosanoic acid [cytosol] | several | - | ACOT1 | -
(No6) | 1.59642e-07 prot_Q3I5F7 [extracellular] + pmet_HMR_0310 [cytosol] => CoA [cytosol] + henicosanoic acid [cytosol] | several | - | ACOT6 | -
(No1) | 8.41751e-07 prot_O00154 [extracellular] + pmet_HMR_0314 [cytosol] => behenic acid [cytosol] + CoA [cytosol] | several | - | ACOT7 | -
(No2) | 8.41751e-07 prot_P49753 [extracellular] + pmet_HMR_0314 [cytosol] => behenic acid [cytosol] + CoA [cytosol] | several | - | ACOT2 | -
(No3) | 8.41751e-07 prot_Q14032 [extracellular] + pmet_HMR_0314 [cytosol] => behenic acid [cytosol] + CoA [cytosol] | several | - | BAAT | -
(No4) | 8.41751e-07 prot_Q8N9L9 [extracellular] + pmet_HMR_0314 [cytosol] => behenic acid [cytosol] + CoA [cytosol] | several | - | ACOT4 | -
(No5) | 8.41751e-07 prot_Q86TX2 [extracellular] + pmet_HMR_0314 [cytosol] => behenic acid [cytosol] + CoA [cytosol] | several | - | ACOT1 | -
(No6) | 1.59642e-07 prot_Q3I5F7 [extracellular] + pmet_HMR_0314 [cytosol] => behenic acid [cytosol] + CoA [cytosol] | several | - | ACOT6 | -
(No1) | 8.41751e-07 prot_O00154 [extracellular] + pmet_HMR_0320 [cytosol] => cis-erucic acid [cytosol] + CoA [cytosol] | several | - | ACOT7 | -
(No2) | 8.41751e-07 prot_P49753 [extracellular] + pmet_HMR_0320 [cytosol] => cis-erucic acid [cytosol] + CoA [cytosol] | several | - | ACOT2 | -
(No3) | 8.41751e-07 prot_Q14032 [extracellular] + pmet_HMR_0320 [cytosol] => cis-erucic acid [cytosol] + CoA [cytosol] | several | - | BAAT | -
(No4) | 8.41751e-07 prot_Q8N9L9 [extracellular] + pmet_HMR_0320 [cytosol] => cis-erucic acid [cytosol] + CoA [cytosol] | several | - | ACOT4 | -
(No5) | 8.41751e-07 prot_Q86TX2 [extracellular] + pmet_HMR_0320 [cytosol] => cis-erucic acid [cytosol] + CoA [cytosol] | several | - | ACOT1 | -
(No6) | 1.59642e-07 prot_Q3I5F7 [extracellular] + pmet_HMR_0320 [cytosol] => cis-erucic acid [cytosol] + CoA [cytosol] | several | - | ACOT6 | -
(No1) | 8.41751e-07 prot_O00154 [extracellular] + pmet_HMR_0324 [cytosol] => cis-cetoleic acid [cytosol] + CoA [cytosol] | several | - | ACOT7 | -
(No2) | 8.41751e-07 prot_P49753 [extracellular] + pmet_HMR_0324 [cytosol] => cis-cetoleic acid [cytosol] + CoA [cytosol] | several | - | ACOT2 | -
(No3) | 8.41751e-07 prot_Q14032 [extracellular] + pmet_HMR_0324 [cytosol] => cis-cetoleic acid [cytosol] + CoA [cytosol] | several | - | BAAT | -
(No4) | 8.41751e-07 prot_Q8N9L9 [extracellular] + pmet_HMR_0324 [cytosol] => cis-cetoleic acid [cytosol] + CoA [cytosol] | several | - | ACOT4 | -
(No5) | 8.41751e-07 prot_Q86TX2 [extracellular] + pmet_HMR_0324 [cytosol] => cis-cetoleic acid [cytosol] + CoA [cytosol] | several | - | ACOT1 | -
(No6) | 1.59642e-07 prot_Q3I5F7 [extracellular] + pmet_HMR_0324 [cytosol] => cis-cetoleic acid [cytosol] + CoA [cytosol] | several | - | ACOT6 | -
(No1) | 8.41751e-07 prot_O00154 [extracellular] + pmet_HMR_0328 [cytosol] => CoA [cytosol] + tricosanoic acid [cytosol] | several | - | ACOT7 | -
(No2) | 8.41751e-07 prot_P49753 [extracellular] + pmet_HMR_0328 [cytosol] => CoA [cytosol] + tricosanoic acid [cytosol] | several | - | ACOT2 | -
(No3) | 8.41751e-07 prot_Q14032 [extracellular] + pmet_HMR_0328 [cytosol] => CoA [cytosol] + tricosanoic acid [cytosol] | several | - | BAAT | -
(No4) | 8.41751e-07 prot_Q8N9L9 [extracellular] + pmet_HMR_0328 [cytosol] => CoA [cytosol] + tricosanoic acid [cytosol] | several | - | ACOT4 | -
(No5) | 8.41751e-07 prot_Q86TX2 [extracellular] + pmet_HMR_0328 [cytosol] => CoA [cytosol] + tricosanoic acid [cytosol] | several | - | ACOT1 | -
(No6) | 1.59642e-07 prot_Q3I5F7 [extracellular] + pmet_HMR_0328 [cytosol] => CoA [cytosol] + tricosanoic acid [cytosol] | several | - | ACOT6 | -
(No1) | 8.41751e-07 prot_O00154 [extracellular] + pmet_HMR_0332 [cytosol] => CoA [cytosol] + lignocerate [cytosol] | several | - | ACOT7 | -
(No2) | 8.41751e-07 prot_P49753 [extracellular] + pmet_HMR_0332 [cytosol] => CoA [cytosol] + lignocerate [cytosol] | several | - | ACOT2 | -
(No3) | 8.41751e-07 prot_Q14032 [extracellular] + pmet_HMR_0332 [cytosol] => CoA [cytosol] + lignocerate [cytosol] | several | - | BAAT | -
(No4) | 8.41751e-07 prot_Q8N9L9 [extracellular] + pmet_HMR_0332 [cytosol] => CoA [cytosol] + lignocerate [cytosol] | several | - | ACOT4 | -
(No5) | 8.41751e-07 prot_Q86TX2 [extracellular] + pmet_HMR_0332 [cytosol] => CoA [cytosol] + lignocerate [cytosol] | several | - | ACOT1 | -
(No6) | 1.59642e-07 prot_Q3I5F7 [extracellular] + pmet_HMR_0332 [cytosol] => CoA [cytosol] + lignocerate [cytosol] | several | - | ACOT6 | -
(No1) | 8.41751e-07 prot_O00154 [extracellular] + pmet_HMR_0338 [cytosol] => CoA [cytosol] + nervonic acid [cytosol] | several | - | ACOT7 | -
(No2) | 8.41751e-07 prot_P49753 [extracellular] + pmet_HMR_0338 [cytosol] => CoA [cytosol] + nervonic acid [cytosol] | several | - | ACOT2 | -
(No3) | 8.41751e-07 prot_Q14032 [extracellular] + pmet_HMR_0338 [cytosol] => CoA [cytosol] + nervonic acid [cytosol] | several | - | BAAT | -
(No4) | 8.41751e-07 prot_Q8N9L9 [extracellular] + pmet_HMR_0338 [cytosol] => CoA [cytosol] + nervonic acid [cytosol] | several | - | ACOT4 | -
(No5) | 8.41751e-07 prot_Q86TX2 [extracellular] + pmet_HMR_0338 [cytosol] => CoA [cytosol] + nervonic acid [cytosol] | several | - | ACOT1 | -
(No6) | 1.59642e-07 prot_Q3I5F7 [extracellular] + pmet_HMR_0338 [cytosol] => CoA [cytosol] + nervonic acid [cytosol] | several | - | ACOT6 | -
(No1) | 8.41751e-07 prot_O00154 [extracellular] + pmet_HMR_0342 [cytosol] => cerotic acid [cytosol] + CoA [cytosol] | several | - | ACOT7 | -
(No2) | 8.41751e-07 prot_P49753 [extracellular] + pmet_HMR_0342 [cytosol] => cerotic acid [cytosol] + CoA [cytosol] | several | - | ACOT2 | -
(No3) | 8.41751e-07 prot_Q14032 [extracellular] + pmet_HMR_0342 [cytosol] => cerotic acid [cytosol] + CoA [cytosol] | several | - | BAAT | -
(No4) | 8.41751e-07 prot_Q8N9L9 [extracellular] + pmet_HMR_0342 [cytosol] => cerotic acid [cytosol] + CoA [cytosol] | several | - | ACOT4 | -
(No5) | 8.41751e-07 prot_Q86TX2 [extracellular] + pmet_HMR_0342 [cytosol] => cerotic acid [cytosol] + CoA [cytosol] | several | - | ACOT1 | -
(No6) | 1.59642e-07 prot_Q3I5F7 [extracellular] + pmet_HMR_0342 [cytosol] => cerotic acid [cytosol] + CoA [cytosol] | several | - | ACOT6 | -
(No1) | 8.41751e-07 prot_O00154 [extracellular] + pmet_HMR_0346 [cytosol] => CoA [cytosol] + ximenic acid [cytosol] | several | - | ACOT7 | -
(No2) | 8.41751e-07 prot_P49753 [extracellular] + pmet_HMR_0346 [cytosol] => CoA [cytosol] + ximenic acid [cytosol] | several | - | ACOT2 | -
(No3) | 8.41751e-07 prot_Q14032 [extracellular] + pmet_HMR_0346 [cytosol] => CoA [cytosol] + ximenic acid [cytosol] | several | - | BAAT | -
(No4) | 8.41751e-07 prot_Q8N9L9 [extracellular] + pmet_HMR_0346 [cytosol] => CoA [cytosol] + ximenic acid [cytosol] | several | - | ACOT4 | -
(No5) | 8.41751e-07 prot_Q86TX2 [extracellular] + pmet_HMR_0346 [cytosol] => CoA [cytosol] + ximenic acid [cytosol] | several | - | ACOT1 | -
(No6) | 1.59642e-07 prot_Q3I5F7 [extracellular] + pmet_HMR_0346 [cytosol] => CoA [cytosol] + ximenic acid [cytosol] | several | - | ACOT6 | -
(No1) | 8.41751e-07 prot_O00154 [extracellular] + pmet_HMR_0350 [cytosol] => CoA [cytosol] + linolenate [cytosol] | several | - | ACOT7 | -
(No2) | 8.41751e-07 prot_P49753 [extracellular] + pmet_HMR_0350 [cytosol] => CoA [cytosol] + linolenate [cytosol] | several | - | ACOT2 | -
(No3) | 8.41751e-07 prot_Q14032 [extracellular] + pmet_HMR_0350 [cytosol] => CoA [cytosol] + linolenate [cytosol] | several | - | BAAT | -
(No4) | 8.41751e-07 prot_Q8N9L9 [extracellular] + pmet_HMR_0350 [cytosol] => CoA [cytosol] + linolenate [cytosol] | several | - | ACOT4 | -
(No5) | 8.41751e-07 prot_Q86TX2 [extracellular] + pmet_HMR_0350 [cytosol] => CoA [cytosol] + linolenate [cytosol] | several | - | ACOT1 | -
(No6) | 2.08855e-05 prot_Q3I5F7 [extracellular] + pmet_HMR_0350 [cytosol] => CoA [cytosol] + linolenate [cytosol] | several | - | ACOT6 | -
(No1) | 8.41751e-07 prot_O00154 [extracellular] + pmet_HMR_0354 [cytosol] => CoA [cytosol] + stearidonic acid [cytosol] | several | - | ACOT7 | -
(No2) | 8.41751e-07 prot_P49753 [extracellular] + pmet_HMR_0354 [cytosol] => CoA [cytosol] + stearidonic acid [cytosol] | several | - | ACOT2 | -
(No3) | 8.41751e-07 prot_Q14032 [extracellular] + pmet_HMR_0354 [cytosol] => CoA [cytosol] + stearidonic acid [cytosol] | several | - | BAAT | -
(No4) | 8.41751e-07 prot_Q8N9L9 [extracellular] + pmet_HMR_0354 [cytosol] => CoA [cytosol] + stearidonic acid [cytosol] | several | - | ACOT4 | -
(No5) | 8.41751e-07 prot_Q86TX2 [extracellular] + pmet_HMR_0354 [cytosol] => CoA [cytosol] + stearidonic acid [cytosol] | several | - | ACOT1 | -
(No6) | 1.59642e-07 prot_Q3I5F7 [extracellular] + pmet_HMR_0354 [cytosol] => CoA [cytosol] + stearidonic acid [cytosol] | several | - | ACOT6 | -
(No1) | 8.41751e-07 prot_O00154 [extracellular] + pmet_HMR_0358 [cytosol] => CoA [cytosol] + omega-3-arachidonic acid [cytosol] | several | - | ACOT7 | -
(No2) | 8.41751e-07 prot_P49753 [extracellular] + pmet_HMR_0358 [cytosol] => CoA [cytosol] + omega-3-arachidonic acid [cytosol] | several | - | ACOT2 | -
(No3) | 8.41751e-07 prot_Q14032 [extracellular] + pmet_HMR_0358 [cytosol] => CoA [cytosol] + omega-3-arachidonic acid [cytosol] | several | - | BAAT | -
(No4) | 8.41751e-07 prot_Q8N9L9 [extracellular] + pmet_HMR_0358 [cytosol] => CoA [cytosol] + omega-3-arachidonic acid [cytosol] | several | - | ACOT4 | -
(No5) | 8.41751e-07 prot_Q86TX2 [extracellular] + pmet_HMR_0358 [cytosol] => CoA [cytosol] + omega-3-arachidonic acid [cytosol] | several | - | ACOT1 | -
(No6) | 1.59642e-07 prot_Q3I5F7 [extracellular] + pmet_HMR_0358 [cytosol] => CoA [cytosol] + omega-3-arachidonic acid [cytosol] | several | - | ACOT6 | -
(No1) | 8.41751e-07 prot_O00154 [extracellular] + pmet_HMR_0362 [cytosol] => CoA [cytosol] + EPA [cytosol] | several | - | ACOT7 | -
(No2) | 8.41751e-07 prot_P49753 [extracellular] + pmet_HMR_0362 [cytosol] => CoA [cytosol] + EPA [cytosol] | several | - | ACOT2 | -
(No3) | 8.41751e-07 prot_Q14032 [extracellular] + pmet_HMR_0362 [cytosol] => CoA [cytosol] + EPA [cytosol] | several | - | BAAT | -
(No4) | 8.41751e-07 prot_Q8N9L9 [extracellular] + pmet_HMR_0362 [cytosol] => CoA [cytosol] + EPA [cytosol] | several | - | ACOT4 | -
(No5) | 8.41751e-07 prot_Q86TX2 [extracellular] + pmet_HMR_0362 [cytosol] => CoA [cytosol] + EPA [cytosol] | several | - | ACOT1 | -
(No6) | 1.59642e-07 prot_Q3I5F7 [extracellular] + pmet_HMR_0362 [cytosol] => CoA [cytosol] + EPA [cytosol] | several | - | ACOT6 | -
(No1) | 8.41751e-07 prot_O00154 [extracellular] + pmet_HMR_0366 [cytosol] => CoA [cytosol] + DPA [cytosol] | several | - | ACOT7 | -
(No2) | 8.41751e-07 prot_P49753 [extracellular] + pmet_HMR_0366 [cytosol] => CoA [cytosol] + DPA [cytosol] | several | - | ACOT2 | -
(No3) | 8.41751e-07 prot_Q14032 [extracellular] + pmet_HMR_0366 [cytosol] => CoA [cytosol] + DPA [cytosol] | several | - | BAAT | -
(No4) | 8.41751e-07 prot_Q8N9L9 [extracellular] + pmet_HMR_0366 [cytosol] => CoA [cytosol] + DPA [cytosol] | several | - | ACOT4 | -
(No5) | 8.41751e-07 prot_Q86TX2 [extracellular] + pmet_HMR_0366 [cytosol] => CoA [cytosol] + DPA [cytosol] | several | - | ACOT1 | -
(No6) | 1.59642e-07 prot_Q3I5F7 [extracellular] + pmet_HMR_0366 [cytosol] => CoA [cytosol] + DPA [cytosol] | several | - | ACOT6 | -
(No1) | 8.41751e-07 prot_O00154 [extracellular] + pmet_HMR_0370 [cytosol] => (9Z,12Z,15Z,18Z,21Z)-TPA [cytosol] + CoA [cytosol] | several | - | ACOT7 | -
(No2) | 8.41751e-07 prot_P49753 [extracellular] + pmet_HMR_0370 [cytosol] => (9Z,12Z,15Z,18Z,21Z)-TPA [cytosol] + CoA [cytosol] | several | - | ACOT2 | -
(No3) | 8.41751e-07 prot_Q14032 [extracellular] + pmet_HMR_0370 [cytosol] => (9Z,12Z,15Z,18Z,21Z)-TPA [cytosol] + CoA [cytosol] | several | - | BAAT | -
(No4) | 8.41751e-07 prot_Q8N9L9 [extracellular] + pmet_HMR_0370 [cytosol] => (9Z,12Z,15Z,18Z,21Z)-TPA [cytosol] + CoA [cytosol] | several | - | ACOT4 | -
(No5) | 8.41751e-07 prot_Q86TX2 [extracellular] + pmet_HMR_0370 [cytosol] => (9Z,12Z,15Z,18Z,21Z)-TPA [cytosol] + CoA [cytosol] | several | - | ACOT1 | -
(No6) | 1.59642e-07 prot_Q3I5F7 [extracellular] + pmet_HMR_0370 [cytosol] => (9Z,12Z,15Z,18Z,21Z)-TPA [cytosol] + CoA [cytosol] | several | - | ACOT6 | -
(No1) | 8.41751e-07 prot_O00154 [extracellular] + pmet_HMR_0374 [cytosol] => (6Z,9Z,12Z,15Z,18Z,21Z)-THA [cytosol] + CoA [cytosol] | several | - | ACOT7 | -
(No2) | 8.41751e-07 prot_P49753 [extracellular] + pmet_HMR_0374 [cytosol] => (6Z,9Z,12Z,15Z,18Z,21Z)-THA [cytosol] + CoA [cytosol] | several | - | ACOT2 | -
(No3) | 8.41751e-07 prot_Q14032 [extracellular] + pmet_HMR_0374 [cytosol] => (6Z,9Z,12Z,15Z,18Z,21Z)-THA [cytosol] + CoA [cytosol] | several | - | BAAT | -
(No4) | 8.41751e-07 prot_Q8N9L9 [extracellular] + pmet_HMR_0374 [cytosol] => (6Z,9Z,12Z,15Z,18Z,21Z)-THA [cytosol] + CoA [cytosol] | several | - | ACOT4 | -
(No5) | 8.41751e-07 prot_Q86TX2 [extracellular] + pmet_HMR_0374 [cytosol] => (6Z,9Z,12Z,15Z,18Z,21Z)-THA [cytosol] + CoA [cytosol] | several | - | ACOT1 | -
(No6) | 1.59642e-07 prot_Q3I5F7 [extracellular] + pmet_HMR_0374 [cytosol] => (6Z,9Z,12Z,15Z,18Z,21Z)-THA [cytosol] + CoA [cytosol] | several | - | ACOT6 | -
(No1) | 8.41751e-07 prot_O00154 [extracellular] + pmet_HMR_0378 [cytosol] => CoA [cytosol] + DHA [cytosol] | several | - | ACOT7 | -
(No2) | 8.41751e-07 prot_P49753 [extracellular] + pmet_HMR_0378 [cytosol] => CoA [cytosol] + DHA [cytosol] | several | - | ACOT2 | -
(No3) | 8.41751e-07 prot_Q14032 [extracellular] + pmet_HMR_0378 [cytosol] => CoA [cytosol] + DHA [cytosol] | several | - | BAAT | -
(No4) | 8.41751e-07 prot_Q8N9L9 [extracellular] + pmet_HMR_0378 [cytosol] => CoA [cytosol] + DHA [cytosol] | several | - | ACOT4 | -
(No5) | 8.41751e-07 prot_Q86TX2 [extracellular] + pmet_HMR_0378 [cytosol] => CoA [cytosol] + DHA [cytosol] | several | - | ACOT1 | -
(No6) | 1.59642e-07 prot_Q3I5F7 [extracellular] + pmet_HMR_0378 [cytosol] => CoA [cytosol] + DHA [cytosol] | several | - | ACOT6 | -
(No1) | 8.41751e-07 prot_O00154 [extracellular] + pmet_HMR_0382 [cytosol] => (11Z,14Z,17Z)-eicosatrienoic acid [cytosol] + CoA [cytosol] | several | - | ACOT7 | -
(No2) | 8.41751e-07 prot_P49753 [extracellular] + pmet_HMR_0382 [cytosol] => (11Z,14Z,17Z)-eicosatrienoic acid [cytosol] + CoA [cytosol] | several | - | ACOT2 | -
(No3) | 8.41751e-07 prot_Q14032 [extracellular] + pmet_HMR_0382 [cytosol] => (11Z,14Z,17Z)-eicosatrienoic acid [cytosol] + CoA [cytosol] | several | - | BAAT | -

Subsystem: Transport